One subsystem of EMBL GEMs Enhydrobacter aerosaccus ATCC 27094, a genome-scale metabolic model of Enhydrobacter aerosaccus ATCC 27094: 8 reactions and 2 genes.
The model file names no subsystems; reactions are grouped by the subsystem or pathway that their identifiers have in BiGG, VMH, KEGG or MetaCyc, so a group may be only a fragment of its pathway.

- O2 + Ethanesulfonate + Flavin mononucleotide reduced => Acetaldehyde + FMN + H+ + H2O + Sulfite in the cytosol. FMN dependent monooxygenase  ethanesulfonate, encoded by WP_085934146.1.
- 4 H+ + 3 NADPH + Sulfite => 3 H2O + Hydrogen sulfide + 3 NADP+ in the cytosol. Sulfite reductase  NADPH2 (EC 1.8.1.2), encoded by WP_085933678.1.
- Methanesulfonate + O2 + Flavin mononucleotide reduced => Formaldehyde + FMN + H+ + H2O + Sulfite in the cytosol. FmnRD dependent monooxygenase  methanesulfonate, encoded by WP_085934146.1.
- O2 + Butanesulfonate + Flavin mononucleotide reduced => Butanal + FMN + H+ + H2O + Sulfite in the cytosol. FMN dependent monooxygenase  butanesulfonate, encoded by WP_085934146.1.
- O2 + Flavin mononucleotide reduced + Hexanesulfonate => FMN + H+ + H2O + Sulfite + Hexanal in the cytosol. FMN dependent monooxygenase  hexanesulfonate, encoded by WP_085934146.1.
- O2 + Taurine + Flavin mononucleotide reduced => FMN + H+ + H2O + Sulfite + Aminoacetaldehyde in the cytosol. FMN dependent monooxygenase  taurine, encoded by WP_085934146.1.
- O2 + Flavin mononucleotide reduced + Sulfoacetate => FMN + Glyoxylate + H+ + H2O + Sulfite in the cytosol. FMN dependent monooxygenase  sulfoacetate, encoded by WP_085934146.1.
- O2 + Flavin mononucleotide reduced + Isethionate => FMN + Glycolaldehyde + H+ + H2O + Sulfite in the cytosol. FMN dependent monooxygenase  isethionate, encoded by WP_085934146.1.

Subsystem: Phosphate and sulfur